L-histidine degradation II in Bacteroides fragilis YCH46
Subsystem of Generated by homology with MetaCyc database (JunGeng/Microbiota-D3), a genome-scale metabolic model of Bacteroides fragilis YCH46. It holds 3 reactions and 3 genes.

- L-histidine => ammonium + urocanate in the system. histidase (EC 4.3.1.3), encoded by YP_101420.1.
- urocanate + H2O => 4-imidazolone-5-propanoate in the system. urocanase (EC 4.2.1.49), encoded by YP_101424.1.
- 4-imidazolone-5-propanoate + H2O => N-formimino-L-glutamate in the system. imidazolone-5-propionate hydrolase;imidazole propionase;imidazolonepropionase (EC 3.5.2.7), encoded by YP_101422.1. PMID 16990261.

Genes: YP_101422.1, YP_101420.1, YP_101424.1